Cofactor and Prosthetic Group Biosynthesis in an organism or community that the file does not name
Subsystem of SRR9275357.asm1 (Gibbons-Lab/2021_microbiome_course_data), a genome-scale metabolic model of an organism or community that the file does not name. It holds 102 reactions and 70 genes.
The model file names no subsystems; reactions are grouped by the subsystem or pathway that their identifiers have in BiGG, VMH, KEGG or MetaCyc, so a group may be only a fragment of its pathway.

1. 4-amino-4-deoxychorismate synthase, EC 2.6.1.85
   Chorismate + L-Glutamine -> 4-amino-4-deoxychorismate + L-Glutamate  (cytosol)
   Genes: k141_29_9 or k141_53_35 or (k141_29_9 and k141_53_35)

2. 4-aminobenzoate synthase, EC 4.1.3.38
   4-amino-4-deoxychorismate -> 4-Aminobenzoate + H+ + Pyruvate  (cytosol)
   Genes: k141_53_35

3. Dihydropteroate synthase, EC 2.5.1.15
   4-Aminobenzoate + 6-hydroxymethyl-dihydropterin pyrophosphate -> Dihydropteroate + Diphosphate  (cytosol)
   Genes: k141_33_33

4. Dihydrofolate synthase, EC 6.3.2.12, 6.3.2.17
   ATP + Dihydropteroate + L-Glutamate -> ADP + 7,8-Dihydrofolate + H+ + Phosphate  (cytosol)
   Genes: k141_6_75

5. Dihydrofolate reductase, EC 1.5.1.3
   7,8-Dihydrofolate + H+ + Nicotinamide adenine dinucleotide phosphate - reduced <-> Nicotinamide adenine dinucleotide phosphate + 5,6,7,8-Tetrahydrofolate  (cytosol)
   Genes: k141_33_13 or k141_33_14 or k141_33_33

6. 1-deoxy-D-xylulose 5-phosphate synthase, EC 2.2.1.7
   Glyceraldehyde 3-phosphate + H+ + Pyruvate -> CO2 + 1-deoxy-D-xylulose 5-phosphate  (cytosol)
   Genes: k141_16_49

7. 1-deoxy-D-xylulose reductoisomerase, EC 1.1.1.267
   1-deoxy-D-xylulose 5-phosphate + H+ + Nicotinamide adenine dinucleotide phosphate - reduced -> 2-C-methyl-D-erythritol 4-phosphate + Nicotinamide adenine dinucleotide phosphate  (cytosol)
   Genes: k141_18_34

8. 2-C-methyl-D-erythritol 4-phosphate cytidylyltransferase, EC 2.7.7.60
   2-C-methyl-D-erythritol 4-phosphate + CTP + H+ -> 4-(cytidine 5'-diphospho)-2-C-methyl-D-erythritol + Diphosphate  (cytosol)
   Genes: k141_70_69

9. 4-(cytidine 5'-diphospho)-2-C-methyl-D-erythritol kinase, EC 2.7.1.148
   4-(cytidine 5'-diphospho)-2-C-methyl-D-erythritol + ATP -> 2-phospho-4-(cytidine 5'-diphospho)-2-C-methyl-D-erythritol + ADP + H+  (cytosol)
   Genes: k141_14_31

10. 2-C-methyl-D-erythritol 2,4-cyclodiphosphate synthase, EC 4.6.1.12
   2-phospho-4-(cytidine 5'-diphospho)-2-C-methyl-D-erythritol -> 2-C-methyl-D-erythritol 2,4-cyclodiphosphate + CMP  (cytosol)
   Genes: k141_71_18

11. 2C-methyl-D-erythritol 2,4 cyclodiphosphate dehydratase
   2-C-methyl-D-erythritol 2,4-cyclodiphosphate + Nicotinamide adenine dinucleotide - reduced -> 1-hydroxy-2-methyl-2-(E)-butenyl 4-diphosphate + H2O + Nicotinamide adenine dinucleotide  (cytosol)
   Genes: k141_18_33

12. 1-hydroxy-2-methyl-2-(E)-butenyl 4-diphosphate reductase (dmpp), EC 1.17.1.2
   1-hydroxy-2-methyl-2-(E)-butenyl 4-diphosphate + H+ + Nicotinamide adenine dinucleotide - reduced -> Dimethylallyl diphosphate + H2O + Nicotinamide adenine dinucleotide  (cytosol)
   Genes: k141_6_67 or k141_71_13

13. Dimethylallyltranstransferase, EC 2.5.1.1
   Dimethylallyl diphosphate + Isopentenyl diphosphate -> Geranyl diphosphate + Diphosphate  (cytosol)
   Genes: k141_65_2

14. Geranyltranstransferase, EC 2.5.1.10
   Geranyl diphosphate + Isopentenyl diphosphate -> Farnesyl diphosphate + Diphosphate  (cytosol)
   Genes: k141_18_30 or k141_65_2

15. Octaprenyl pyrophosphate synthase, EC 2.5.1.90
   Farnesyl diphosphate + 5 Isopentenyl diphosphate -> All-trans-Octaprenyl diphosphate + 5 Diphosphate  (cytosol)
   Genes: k141_65_2

16. 1,4-dihydroxy-2-naphthoate octaprenyltransferase
   1,4-Dihydroxy-2-naphthoate + All-trans-Octaprenyl diphosphate -> 2-Demethylmenaquinone 8 + CO2 + H+ + Diphosphate  (cytosol)
   Genes: k141_33_2

17. 1,4-dihydroxy-2-naphthoate octaprenyltransferase, EC 2.5.1.74
   1,4-Dihydroxy-2-naphthoate + H+ + All-trans-Octaprenyl diphosphate -> 2-Demethylmenaquinol 8 + CO2 + Diphosphate  (cytosol)
   Genes: k141_33_2

18. Hydroxybenzoate octaprenyltransferase, EC 2.5.1.39
   4-Hydroxybenzoate + All-trans-Octaprenyl diphosphate -> 3-Octaprenyl-4-hydroxybenzoate + Diphosphate  (cytosol)

19. Octaprenyl-hydroxybenzoate decarboxylase, EC 4.1.1.98
   3-Octaprenyl-4-hydroxybenzoate + H+ -> 2-Octaprenylphenol + CO2  (cytosol)

20. 2-Octaprenylphenol hydroxylase
   2-Octaprenylphenol + 0.5 O2 -> 2-Octaprenyl-6-hydroxyphenol  (cytosol)
   Genes: k141_31_90

21. Undecaprenyl diphosphate synthase, EC 2.5.1.31
   Farnesyl diphosphate + 8 Isopentenyl diphosphate + H+ -> 8 Diphosphate + Undecaprenyl diphosphate  (cytosol)
   Genes: k141_18_30

22. 1-hydroxy-2-methyl-2-(E)-butenyl 4-diphosphate reductase (ipdp), EC 1.17.1.2
   1-hydroxy-2-methyl-2-(E)-butenyl 4-diphosphate + H+ + Nicotinamide adenine dinucleotide - reduced -> H2O + Isopentenyl diphosphate + Nicotinamide adenine dinucleotide  (cytosol)
   Genes: k141_6_67 or k141_71_13

23. Thiazole phosphate synthesis
   ATP + L-Cysteine + 1-deoxy-D-xylulose 5-phosphate + L-Tyrosine -> 4-Hydroxy-benzyl alcohol + 4-Methyl-5-(2-phosphoethyl)-thiazole + L-Alanine + AMP + CO2 + H2O + H+ + Diphosphate  (cytosol)
   Genes: k141_6_50 or k141_71_74 or k141_71_75 or (k141_6_50 and k141_71_74) or (k141_6_50 and k141_71_75) or (k141_71_74 and k141_71_75) or (k141_6_50 and k141_71_74 and k141_71_75)

24. Thiamine-phosphate diphosphorylase, EC 2.5.1.3
   2-Methyl-4-amino-5-hydroxymethylpyrimidine diphosphate + 4-Methyl-5-(2-phosphoethyl)-thiazole + H+ -> Diphosphate + Thiamin monophosphate  (cytosol)
   Genes: k141_18_16 or k141_18_18

25. Thiamine-phosphate kinase, EC 2.7.4.16
   ATP + Thiamin monophosphate -> ADP + Thiamine diphosphate  (cytosol)

26. Thiamin pyrophosphatase, EC 3.6.1.-, 3.6.1.15
   H2O + Thiamine diphosphate -> H+ + Phosphate + Thiamin monophosphate  (cytosol)
   Genes: k141_70_19

27. Alanine transaminase
   L-Alanine + Pyridoxal 5'-phosphate -> Pyridoxamine 5'-phosphate + Pyruvate  (cytosol)
   Genes: k141_71_52

28. Hypothetical enyme, EC 3.1.3.74
   H2O + Pyridoxamine 5'-phosphate -> Phosphate + Pyridoxamine  (cytosol)

29. Pyridoxamine kinase, EC 2.7.1.35
   ATP + Pyridoxamine -> ADP + H+ + Pyridoxamine 5'-phosphate  (cytosol)
   Genes: k141_1_55

30. Glutamyl-tRNA synthetase, EC 6.1.1.17, 6.1.1.24
   ATP + L-Glutamate + TRNA (Glu) -> AMP + L-Glutamyl-tRNA(Glu) + Diphosphate  (cytosol)
   Genes: k141_44_4

31. Glutamyl-tRNA reductase, EC 1.2.1.70
   L-Glutamyl-tRNA(Glu) + H+ + Nicotinamide adenine dinucleotide phosphate - reduced -> L-Glutamate 1-semialdehyde + Nicotinamide adenine dinucleotide phosphate + TRNA (Glu)  (cytosol)

32. Glutamate-1-semialdehyde aminotransferase, EC 5.4.3.8
   L-Glutamate 1-semialdehyde <-> 5-Amino-4-oxopentanoate  (cytosol)
   Genes: k141_53_4

33. Porphobilinogen synthase, EC 4.2.1.24
   2 5-Amino-4-oxopentanoate -> 2 H2O + H+ + Porphobilinogen  (cytosol)

34. Pyridoxal 5-phosphate synthase, EC 4.3.3.6
   Glyceraldehyde 3-phosphate + L-Glutamine + D-Ribulose 5-phosphate <-> L-Glutamate + 3 H2O + H+ + Phosphate + Pyridoxal 5'-phosphate  (cytosol)
   Genes: k141_56_14 or (k141_56_14 and k141_56_15)

35. D-alanine transaminase
   D-Alanine + Pyridoxal 5'-phosphate -> Pyridoxamine 5'-phosphate + Pyruvate  (cytosol)
   Genes: k141_71_52

36. Pyridoxal 5-phosphate phosphatase, EC 3.1.3.74
   H2O + Pyridoxal 5'-phosphate -> Phosphate + Pyridoxal  (cytosol)

37. 4-amino-2-methyl-5-phosphomethylpyrimidine synthetase
   5-amino-1-(5-phospho-D-ribosyl)imidazole + H2O + Nicotinamide adenine dinucleotide -> 4-Amino-2-methyl-5-phosphomethylpyrimidine + 2 Formate + 3 H+ + Nicotinamide adenine dinucleotide - reduced  (cytosol)
   Genes: k141_18_16

38. Phosphomethylpyrimidine kinase, EC 2.7.4.7
   4-Amino-2-methyl-5-phosphomethylpyrimidine + ATP -> 2-Methyl-4-amino-5-hydroxymethylpyrimidine diphosphate + ADP  (cytosol)
   Genes: k141_18_18 or k141_1_55

39. 5-amino-6-(5-phosphoribosylamino)uracil reductase, EC 1.1.1.193
   5-Amino-6-(5'-phosphoribosylamino)uracil + H+ + Nicotinamide adenine dinucleotide phosphate - reduced -> 5-Amino-6-(5'-phosphoribitylamino)uracil + Nicotinamide adenine dinucleotide phosphate  (cytosol)
   Genes: k141_12_18

40. Pyrimidine phosphatase, EC 3.1.3.-, 3.1.3.104
   5-Amino-6-(5'-phosphoribitylamino)uracil + H2O -> 4-(1-D-Ribitylamino)-5-aminouracil + Phosphate  (cytosol)

41. Riboflavin synthase, EC 2.5.1.78, 2.5.1.9
   4-(1-D-Ribitylamino)-5-aminouracil + 3,4-dihydroxy-2-butanone 4-phosphate -> 6,7-Dimethyl-8-(1-D-ribityl)lumazine + 2 H2O + Phosphate  (cytosol)

42. Riboflavin synthase, EC 2.5.1.9
   2 6,7-Dimethyl-8-(1-D-ribityl)lumazine -> 4-(1-D-Ribitylamino)-5-aminouracil + Riboflavin C17H20N4O6  (cytosol)

43. Riboflavin kinase, EC 2.7.1.26
   ATP + Riboflavin C17H20N4O6 -> ADP + FMN C17H19N4O9P + H+  (cytosol)
   Genes: k141_46_46

44. FMN adenylyltransferase, EC 2.7.7.2
   ATP + FMN C17H19N4O9P + H+ -> Flavin adenine dinucleotide oxidized + Diphosphate  (cytosol)
   Genes: k141_46_46

45. FMN reductase, EC 1.5.1.-, 1.5.1.38, 1.5.1.39
   FMN C17H19N4O9P + H+ + Nicotinamide adenine dinucleotide phosphate - reduced -> Reduced FMN + Nicotinamide adenine dinucleotide phosphate  (cytosol)

46. L-aspartate oxidase
   L-Aspartate + Ubiquinone-8 -> H+ + Iminoaspartate + Ubiquinol-8  (cytosol)
   Genes: k141_6_52

47. Quinolinate synthase, EC 2.5.1.72
   Dihydroxyacetone phosphate + Iminoaspartate -> 2 H2O + Phosphate + Quinolinate  (cytosol)
   Genes: k141_6_53

48. Nicotinate-nucleotide diphosphorylase (carboxylating), EC 2.4.2.19
   2 H+ + 5-Phospho-alpha-D-ribose 1-diphosphate + Quinolinate -> CO2 + Nicotinate D-ribonucleotide + Diphosphate  (cytosol)
   Genes: k141_6_51

49. L-aspartate oxidase
   L-Aspartate + Menaquinone 8 -> H+ + Iminoaspartate + Menaquinol 8  (cytosol)
   Genes: k141_6_52

50. L-aspartate oxidase, EC 1.5.99
   L-Aspartate + Fumarate -> H+ + Iminoaspartate + Succinate  (cytosol)
   Genes: k141_6_52

51. L-aspartate oxidase, EC 1.4.3.16
   L-Aspartate + O2 -> Hydrogen peroxide + H+ + Iminoaspartate  (cytosol)
   Genes: k141_6_52

52. 3,4-Dihydroxy-2-butanone-4-phosphate synthase, EC 4.1.99.12
   D-Ribulose 5-phosphate -> 3,4-dihydroxy-2-butanone 4-phosphate + Formate  (cytosol)

53. 1-Deoxy-D-xylulose kinase, EC 2.7.1
   ATP + 1-deoxy-D-xylulose -> ADP + 1-deoxy-D-xylulose 5-phosphate + H+  (cytosol)
   Genes: k141_43_9

54. Erythrose 4-phosphate dehydrogenase, EC 1.2.1.72
   D-Erythrose 4-phosphate + H2O + Nicotinamide adenine dinucleotide <-> 4-Phospho-D-erythronate + 2 H+ + Nicotinamide adenine dinucleotide - reduced  (cytosol)
   Genes: k141_6_65

55. Erythronate 4-phosphate (4per) dehydrogenase, EC 1.1.1.290
   4-Phospho-D-erythronate + Nicotinamide adenine dinucleotide <-> H+ + Nicotinamide adenine dinucleotide - reduced + 2-Oxo-3-hydroxy-4-phosphobutanoate  (cytosol)
   Genes: k141_4_17

56. Ferrochelatase, EC 4.99.1.1
   Fe2+ + Protoporphyrin -> 2 H+ + Protoheme  (cytosol)

57. R01195
   Reduced ferredoxin + H+ + Nicotinamide adenine dinucleotide phosphate -> Oxidized ferredoxin + Nicotinamide adenine dinucleotide phosphate - reduced  (cytosol)
   Genes: k141_59_4

58. GDP diphosphokinase, EC 2.7.6.5
   ATP + GDP -> AMP + H+ + Guanosine 3',5'-bis(diphosphate)  (cytosol)
   Genes: k141_65_15 or k141_6_22

59. Guanosine-3',5'-bis(diphosphate) 3'-diphosphatase, EC 3.1.7.2
   H2O + Guanosine 3',5'-bis(diphosphate) -> GDP + Diphosphate  (cytosol)
   Genes: k141_65_15 or k141_6_22

60. Glutathione oxidoreductase, EC 1.8.1.7
   Oxidized glutathione + H+ + Nicotinamide adenine dinucleotide phosphate - reduced <-> 2 Reduced glutathione + Nicotinamide adenine dinucleotide phosphate  (cytosol)
   Genes: k141_46_53

61. Glutathione hydralase (periplasmic), EC 3.4.19.13
   Reduced glutathione + H2O -> Cys Gly + L-Glutamate  (periplasm)

62. GTP cyclohydrolase I, EC 3.5.4.16
   GTP + H2O -> 2-Amino-4-hydroxy-6-(erythro-1,2,3-trihydroxypropyl)dihydropteridine triphosphate + Formate + H+  (cytosol)
   Genes: k141_33_32

63. Dihydroneopterin triphosphate pyrophosphatase, EC 3.6.1.67
   2-Amino-4-hydroxy-6-(erythro-1,2,3-trihydroxypropyl)dihydropteridine triphosphate + H2O -> Dihydroneopterin monophosphate + H+ + Diphosphate  (cytosol)
   Genes: k141_14_54 or k141_31_72 or k141_53_58 or k141_56_5

64. Dihydroneopterin monophosphate dephosphorylase, EC 3.6.1.-
   Dihydroneopterin monophosphate + H2O -> Dihydroneopterin + Phosphate  (cytosol)
   Genes: k141_14_54 or k141_31_72 or k141_56_5

65. Dihydroneopterin aldolase reversible, EC 4.1.2.25
   Dihydroneopterin <-> 6-hydroxymethyl dihydropterin + Glycolaldehyde  (cytosol)
   Genes: k141_33_34

66. 6-hydroxymethyl-dihydropterin pyrophosphokinase, EC 2.7.6.3
   6-hydroxymethyl dihydropterin + ATP -> 6-hydroxymethyl-dihydropterin pyrophosphate + AMP + H+  (cytosol)
   Genes: k141_33_34

67. GTP diphosphokinase, EC 2.7.6.5
   ATP + GTP -> AMP + Guanosine 3'-diphosphate 5'-triphosphate + H+  (cytosol)
   Genes: k141_65_15 or k141_6_22

68. Guanosine 3'-diphosphate 5'-triphosphate 3'-diphosphatase, EC 3.1.7.2
   Guanosine 3'-diphosphate 5'-triphosphate + H2O -> GTP + Diphosphate  (cytosol)
   Genes: k141_65_15

69. Guanosine-5'-triphosphate,3'-diphosphate diphosphatase, EC 3.6.1.11, 3.6.1.40
   Guanosine 3'-diphosphate 5'-triphosphate + H2O -> H+ + Phosphate + Guanosine 3',5'-bis(diphosphate)  (cytosol)
   Genes: k141_48_5 or k141_71_39

70. Hydroxyethylthiazole kinase, EC 2.7.1.50
   4-Methyl-5-(2-hydroxyethyl)-thiazole + ATP -> 4-Methyl-5-(2-phosphoethyl)-thiazole + ADP + H+  (cytosol)
   Genes: k141_18_15

71. Hydroxymethylpyrimidine kinase (ATP), EC 2.7.1.49
   4-Amino-5-hydroxymethyl-2-methylpyrimidine + ATP -> 4-Amino-2-methyl-5-phosphomethylpyrimidine + ADP + H+  (cytosol)
   Genes: k141_18_18

72. Isochorismate synthase, EC 5.4.4.2
   Chorismate <-> Isochorismate  (cytosol)

73. Lipoyl-adenylate protein ligase
   Lipoyl-AMP -> AMP + Lipoate (protein bound)  (cytosol)
   Genes: k141_20_64

74. L threonine kinase, EC 2.7.1.177
   ATP + L-Threonine -> ADP + H+ + L-Threonine O-3-phosphate  (cytosol)
   Genes: k141_36_66 or k141_53_36

75. NAD diphosphatase, EC 3.6.1.22, 3.6.1.9
   H2O + Nicotinamide adenine dinucleotide -> AMP + 2 H+ + NMN  (cytosol)
   Genes: k141_18_80 or k141_20_69

76. Nicotinamide-nucleotide adenylyltransferase, EC 2.7.7.1, 2.7.7.18
   ATP + H+ + NMN -> Nicotinamide adenine dinucleotide + Diphosphate  (cytosol)
   Genes: k141_71_49

77. NAD kinase, EC 2.7.1.23
   ATP + Nicotinamide adenine dinucleotide -> ADP + H+ + Nicotinamide adenine dinucleotide phosphate  (cytosol)
   Genes: k141_71_62

78. NAD nucleosidase, EC 3.2.2.5, 3.2.2.6, 3.5.1.-
   H2O + Nicotinamide adenine dinucleotide -> ADPribose + H+ + Nicotinamide  (cytosol)

79. NAD synthase (nh3), EC 6.3.1.5, 6.3.5.1
   ATP + Deamino-NAD+ + Ammonium -> AMP + H+ + Nicotinamide adenine dinucleotide + Diphosphate  (cytosol)
   Genes: k141_1_35

80. Nicotinic acid mononucleotide pyrophosphorylase, EC 6.3.4.21
   ATP + H2O + Nicotinate + 5-Phospho-alpha-D-ribose 1-diphosphate -> ADP + Nicotinate D-ribonucleotide + Phosphate + Diphosphate  (cytosol)
   Genes: k141_70_22

81. PDBL_3
   Dihydroxyacetone phosphate + L-Glutamine + D-Ribulose 5-phosphate -> L-Glutamate + 3 H2O + H+ + Phosphate + Pyridoxal 5'-phosphate  (cytosol)
   Genes: k141_56_14 and k141_56_15

82. PDBL_4
   Dihydroxyacetone phosphate + L-Glutamine + Alpha-D-Ribose 5-phosphate -> L-Glutamate + 3 H2O + H+ + Phosphate + Pyridoxal 5'-phosphate  (cytosol)
   Genes: k141_56_14 and k141_56_15

83. Phosphopantothenoylcysteine decarboxylase, EC 4.1.1.36
   N-((R)-4-Phosphopantothenoyl)-L-cysteine + H+ -> CO2 + Pantetheine 4'-phosphate  (cytosol)

84. Pantetheine-phosphate adenylyltransferase, EC 2.7.7.3
   ATP + H+ + Pantetheine 4'-phosphate -> Dephospho-CoA + Diphosphate  (cytosol)
   Genes: k141_70_34 or k141_71_12

85. Dephospho-CoA kinase, EC 2.7.1.24
   ATP + Dephospho-CoA -> ADP + Coenzyme A + H+  (cytosol)
   Genes: k141_71_12

86. Pyridoxine kinase, EC 2.7.1.35
   ATP + Pyridoxine -> ADP + H+ + Pyridoxine 5'-phosphate  (cytosol)
   Genes: k141_1_55

87. Pyridoxine 5'-phosphate oxidase (anaerboic
   Nicotinamide adenine dinucleotide + Pyridoxine 5'-phosphate -> H+ + Nicotinamide adenine dinucleotide - reduced + Pyridoxal 5'-phosphate  (cytosol)

88. O-succinylbenzoate-CoA synthase, EC 4.2.1.113
   2-Succinyl-6-hydroxy-2,4-cyclohexadiene-1-carboxylate -> H2O + O-Succinylbenzoate  (cytosol)

89. O-succinylbenzoate-CoA ligase, EC 6.2.1.26
   ATP + Coenzyme A + O-Succinylbenzoate -> AMP + Diphosphate + O-Succinylbenzoyl-CoA  (cytosol)
   Genes: k141_57_61

90. Naphthoate synthase, EC 4.1.3.36
   O-Succinylbenzoyl-CoA -> Coenzyme A + 1,4-Dihydroxy-2-naphthoate  (cytosol)

91. Tyrosine lyase, EC 4.1.99.19
   S-Adenosyl-L-methionine + Nicotinamide adenine dinucleotide phosphate - reduced + L-Tyrosine -> P-Cresol + 5'-Deoxyadenosine + Dehydroglycine + H+ + L-Methionine + Nicotinamide adenine dinucleotide phosphate  (cytosol)
   Genes: k141_71_75

92. 5'-deoxyadenosine nuclosidase
   5'-Deoxyadenosine + H2O -> 5'-deoxyribose + Adenine  (cytosol)
   Genes: k141_70_63

93. Uroporphyrinogen-III synthase, EC 4.2.1.75
   Hydroxymethylbilane -> H2O + Uroporphyrinogen III  (cytosol)

94. Uroporphyrinogen decarboxylase (uroporphyrinogen III), EC 4.1.1.37
   4 H+ + Uroporphyrinogen III -> 4 CO2 + Coproporphyrinogen III  (cytosol)

95. Coproporphyrinogen oxidase (O2 required), EC 1.3.3.3
   Coproporphyrinogen III + 2 H+ + O2 -> 2 CO2 + 2 H2O + Protoporphyrinogen IX  (cytosol)
   Genes: k141_19_20

96. Oxygen Independent coproporphyrinogen-III oxidase, EC 1.3.98.3, 1.3.99.22
   2 S-Adenosyl-L-methionine + Coproporphyrinogen III -> 2 CO2 + 2 5'-Deoxyadenosine + 2 L-Methionine + Protoporphyrinogen IX  (cytosol)
   Genes: k141_19_20

97. 3-methyl-2-oxobutanoate hydroxymethyltransferase, EC 2.1.2.11
   3-Methyl-2-oxobutanoate + H2O + 5,10-Methylenetetrahydrofolate -> 2-Dehydropantoate + 5,6,7,8-Tetrahydrofolate  (cytosol)

98. 2-dehydropantoate 2-reductase, EC 1.1.1.169
   2-Dehydropantoate + H+ + Nicotinamide adenine dinucleotide phosphate - reduced -> Nicotinamide adenine dinucleotide phosphate + (R)-Pantoate  (cytosol)
   Genes: k141_63_59 or k141_63_60

99. Pantothenate synthase, EC 6.3.2.1
   Beta-Alanine + ATP + (R)-Pantoate -> AMP + H+ + (R)-Pantothenate + Diphosphate  (cytosol)
   Genes: k141_37_3

100. Pantothenate kinase, EC 2.7.1.33
   ATP + (R)-Pantothenate -> D-4'-Phosphopantothenate + ADP + H+  (cytosol)
   Genes: k141_20_7

101. 4-Hydroxy-L-threonine kinase, EC 2.7.1
   4-Hydroxy-L-threonine + ATP -> ADP + H+ + O-Phospho-4-hydroxy-L-threonine  (cytosol)

102. 4-Hydroxy-L-threonine synthase, EC 4.2.3.1
   H2O + O-Phospho-4-hydroxy-L-threonine -> 4-Hydroxy-L-threonine + Phosphate  (cytosol)
   Genes: k141_71_53

Genes: k141_71_53, k141_70_63, k141_53_35, k141_29_9, k141_71_52, k141_18_16, k141_12_18, k141_6_52, k141_14_31, k141_19_20, k141_33_13, k141_33_14, k141_33_33, k141_6_75, k141_33_2, k141_33_34, k141_65_2, k141_6_67, k141_71_13, k141_14_54, k141_31_72, k141_56_5, k141_53_58, k141_71_12, k141_63_59, k141_63_60, k141_18_34, k141_16_49, k141_43_9, k141_6_65, k141_46_46, k141_59_4, k141_53_4, k141_65_15, k141_6_22, k141_44_4, k141_18_30, k141_46_53, k141_33_32, k141_48_5, k141_71_39, k141_18_15, k141_18_18, k141_20_64, k141_36_66, k141_53_36, k141_18_33, k141_71_18, k141_70_69, k141_18_80, k141_20_69, k141_71_62, k141_1_35, k141_70_22, k141_71_49, k141_6_51, k141_31_90, k141_37_3, k141_56_14, k141_56_15, k141_4_17, k141_1_55, k141_20_7, k141_70_34, k141_6_53, k141_57_61, k141_70_19, k141_6_50, k141_71_74, k141_71_75